cleanWorkspace (franciscozorrilla/Chalmers-iGEM2018): Metabolism of xenobiotics by cytochrome P450
Organism: an organism or community that the file does not name
131 reactions and 104 genes.

reaction | equation | compartment | EC | gene rule | PMID
HMR_6992 | benzo[a]pyrene + H+ + NADPH + oxygen → benzo[a]pyrene-9,10-oxide + H2O + NADP+ | system | 1.14.14.1 | CYP3A43 or CYP3A5 or CYP2C18 or CYP1B1 or CYP2C9 or CYP2C8 or CYP1A1 or CYP3A4 or CYP3A7 or CYP2C19 | -
HMR_6997 | benzo[a]pyrene-9,10-oxide → 9-hydroxybenzo[a]pyrene | system | - | - | -
HMR_7000 | 9-hydroxybenzo[a]pyrene + H+ + NADPH + oxygen → 9-hydroxybenzo[a]pyrene-4,5-oxide + H2O + NADP+ | system | 1.14.14.1 | CYP3A43 or CYP3A5 or CYP2C18 or CYP1B1 or CYP2C9 or CYP2C8 or CYP1A1 or CYP3A4 or CYP3A7 or CYP2C19 | -
HMR_6993 | benzo[a]pyrene + H+ + NADPH + oxygen → benzo[a]pyrene-7,8-oxide + H2O + NADP+ | system | 1.14.14.1 | CYP3A43 or CYP3A5 or CYP2C18 or CYP1B1 or CYP2C9 or CYP2C8 or CYP1A1 or CYP3A4 or CYP3A7 or CYP2C19 | -
HMR_6996 | benzo[a]pyrene-7,8-oxide + H2O ⇌ benzo[a]pyrene-7,8-diol | system | 3.3.2.9 | EPHX1 | -
HMR_6998 | benzo[a]pyrene-7,8-diol + GSH → 7,8-dihydro-7-hydroxy-8-S-glutathionyl-benzo[a]pyrene + H2O | system | 2.5.1.18 | MGST1 or GSTO2 or GSTP1 or MGST2 or GSTT2 or GSTM1 or GSTM5 or GSTM3 or MGST3 or GSTO1 or GSTM4 or GSTA4 or GSTA3 or GSTA5 or ENSG00000184674 or GSTK1 or GSTM2 or GSTA1 or GSTA2 | -
HMR_6999 | benzo[a]pyrene-7,8-diol + H+ + NADPH + oxygen → benzo[a]pyrene-7,8-dihydrodiol-9,10-oxide + H2O + NADP+ | system | 1.14.14.1 | CYP3A43 or CYP3A5 or CYP2C18 or CYP1B1 or CYP2C9 or CYP2C8 or CYP1A1 or CYP3A4 or CYP3A7 or CYP2C19 | -
HMR_6994 | benzo[a]pyrene + H+ + NADPH + oxygen → benzo[a]pyrene-4,5-oxide + H2O + NADP+ | system | 1.14.14.1 | CYP3A43 or CYP3A5 or CYP2C18 or CYP1B1 or CYP2C9 or CYP2C8 or CYP1A1 or CYP3A4 or CYP3A7 or CYP2C19 | -
HMR_6995 | 4,5-dihydro-4-hydroxy-5-S-glutathionyl-benzo[a]pyrene ⇌ benzo[a]pyrene-4,5-oxide + GSH | system | 2.5.1.18 | MGST1 or GSTO2 or GSTP1 or MGST2 or GSTT2 or GSTM1 or GSTM5 or GSTM3 or MGST3 or GSTO1 or GSTM4 or GSTA4 or GSTA3 or GSTA5 or ENSG00000184674 or GSTK1 or GSTM2 or GSTA1 or GSTA2 | -
HMR_7003 | (1R,2S)-naphthalene 1,2-oxide + GSH → (1R)-hydroxy-(2R)-glutathionyl-1,2-dihydronaphthalene | system | 2.5.1.18 | MGST1 or GSTO2 or GSTP1 or MGST2 or GSTT2 or GSTM1 or GSTM5 or GSTM3 or MGST3 or GSTO1 or GSTM4 or GSTA4 or GSTA3 or GSTA5 or ENSG00000184674 or GSTK1 or GSTM2 or GSTA1 or GSTA2 | -
HMR_7013 | (1S,2R)-naphthalene 1,2-oxide + GSH → (1S)-hydroxy-(2S)-glutathionyl-1,2-dihydronaphthalene | system | 2.5.1.18 | MGST1 or GSTO2 or GSTP1 or MGST2 or GSTT2 or GSTM1 or GSTM5 or GSTM3 or MGST3 or GSTO1 or GSTM4 or GSTA4 or GSTA3 or GSTA5 or ENSG00000184674 or GSTK1 or GSTM2 or GSTA1 or GSTA2 | -
HMR_7022 | aflatoxin B1-exo-8,9-epoxide + GSH → aflatoxin B1-exo-8,9-epoxide-GSH | system | 2.5.1.18 | MGST1 or GSTO2 or GSTP1 or MGST2 or GSTT2 or GSTM1 or GSTM5 or GSTM3 or MGST3 or GSTO1 or GSTM4 or GSTA4 or GSTA3 or GSTA5 or ENSG00000184674 or GSTK1 or GSTM2 or GSTA1 or GSTA2 | -
HMR_7029 | GSH + trichloroethene → hydrochloride + S-(1,2-dichlorovinyl)glutathione | system | 2.5.1.18 | MGST1 or GSTO2 or GSTP1 or MGST2 or GSTT2 or GSTM1 or GSTM5 or GSTM3 or MGST3 or GSTO1 or GSTM4 or GSTA4 or GSTA3 or GSTA5 or ENSG00000184674 or GSTK1 or GSTM2 or GSTA1 or GSTA2 | -
HMR_7041 | bromobenzene-3,4-oxide + GSH → 3,4-dihydro-3-hydroxy-4-S-glutathionyl bromobenzene | system | 2.5.1.18 | MGST1 or GSTO2 or GSTP1 or MGST2 or GSTT2 or GSTM1 or GSTM5 or GSTM3 or MGST3 or GSTO1 or GSTM4 or GSTA4 or GSTA3 or GSTA5 or ENSG00000184674 or GSTK1 or GSTM2 or GSTA1 or GSTA2 | -
HMR_7050 | bromobenzene-2,3-oxide + GSH → 2,3-dihydro-2-S-glutathionyl-3-hydroxy bromobenzene | system | 2.5.1.18 | MGST1 or GSTO2 or GSTP1 or MGST2 or GSTT2 or GSTM1 or GSTM5 or GSTM3 or MGST3 or GSTO1 or GSTM4 or GSTA4 or GSTA3 or GSTA5 or ENSG00000184674 or GSTK1 or GSTM2 or GSTA1 or GSTA2 | -
HMR_7079 | 1-nitronaphthalene-5,6-oxide + GSH → 1-nitro-5-hydroxy-6-glutathionyl-5,6-dihydronaphthalene | system | 2.5.1.18 | MGST1 or GSTO2 or GSTP1 or MGST2 or GSTT2 or GSTM1 or GSTM5 or GSTM3 or MGST3 or GSTO1 or GSTM4 or GSTA4 or GSTA3 or GSTA5 or ENSG00000184674 or GSTK1 or GSTM2 or GSTA1 or GSTA2 | -
HMR_7080 | 1-nitronaphthalene-5,6-oxide + GSH → 1-nitro-5-glutathionyl-6-hydroxy-5,6-dihydronaphthalene | system | 2.5.1.18 | MGST1 or GSTO2 or GSTP1 or MGST2 or GSTT2 or GSTM1 or GSTM5 or GSTM3 or MGST3 or GSTO1 or GSTM4 or GSTA4 or GSTA3 or GSTA5 or ENSG00000184674 or GSTK1 or GSTM2 or GSTA1 or GSTA2 | -
HMR_7083 | 1-nitronaphthalene-7,8-oxide + GSH → 1-nitro-7-hydroxy-8-glutathionyl-7,8-dihydronaphthalene | system | 2.5.1.18 | MGST1 or GSTO2 or GSTP1 or MGST2 or GSTT2 or GSTM1 or GSTM5 or GSTM3 or MGST3 or GSTO1 or GSTM4 or GSTA4 or GSTA3 or GSTA5 or ENSG00000184674 or GSTK1 or GSTM2 or GSTA1 or GSTA2 | -
HMR_7084 | 1-nitronaphthalene-7,8-oxide + GSH → 1-nitro-7-glutathionyl-8-hydroxy-7,8-dihydronaphthalene | system | 2.5.1.18 | MGST1 or GSTO2 or GSTP1 or MGST2 or GSTT2 or GSTM1 or GSTM5 or GSTM3 or MGST3 or GSTO1 or GSTM4 or GSTA4 or GSTA3 or GSTA5 or ENSG00000184674 or GSTK1 or GSTM2 or GSTA1 or GSTA2 | -
HMR_7089 | 2,2-dichloroacetaldehyde + GSH → S-(2,2-dichloro-1-hydroxy)ethyl glutathione | system | 2.5.1.18 | MGST1 or GSTO2 or GSTP1 or MGST2 or GSTT2 or GSTM1 or GSTM5 or GSTM3 or MGST3 or GSTO1 or GSTM4 or GSTA4 or GSTA3 or GSTA5 or ENSG00000184674 or GSTK1 or GSTM2 or GSTA1 or GSTA2 | -
HMR_7092 | 1,1-dichloroethylene epoxide + GSH → 2-(S-glutathionyl)acetyl chloride + hydrochloride | system | 2.5.1.18 | MGST1 or GSTO2 or GSTP1 or MGST2 or GSTT2 or GSTM1 or GSTM5 or GSTM3 or MGST3 or GSTO1 or GSTM4 or GSTA4 or GSTA3 or GSTA5 or ENSG00000184674 or GSTK1 or GSTM2 or GSTA1 or GSTA2 | -
HMR_7093 | 2-(S-glutathionyl)acetyl chloride + GSH → 2-(S-glutathionyl)acetyl glutathione + hydrochloride | system | 2.5.1.18 | MGST1 or GSTO2 or GSTP1 or MGST2 or GSTT2 or GSTM1 or GSTM5 or GSTM3 or MGST3 or GSTO1 or GSTM4 or GSTA4 or GSTA3 or GSTA5 or ENSG00000184674 or GSTK1 or GSTM2 or GSTA1 or GSTA2 | -
HMR_7095 | 2-(S-glutathionyl)acetyl glutathione + H2O → 2-S-glutathionyl acetate + GSH | system | - | - | -
HMR_7097 | chloroacetyl chloride + GSH → hydrochloride + S-(2-chloroacetyl)glutathione | system | 2.5.1.18 | MGST1 or GSTO2 or GSTP1 or MGST2 or GSTT2 or GSTM1 or GSTM5 or GSTM3 or MGST3 or GSTO1 or GSTM4 or GSTA4 or GSTA3 or GSTA5 or ENSG00000184674 or GSTK1 or GSTM2 or GSTA1 or GSTA2 | -
HMR_7100 | 2-bromoacetaldehyde + GSH → hydrobromic acid + S-(formylmethyl)glutathione | system | 2.5.1.18 | MGST1 or GSTO2 or GSTP1 or MGST2 or GSTT2 or GSTM1 or GSTM5 or GSTM3 or MGST3 or GSTO1 or GSTM4 or GSTA4 or GSTA3 or GSTA5 or ENSG00000184674 or GSTK1 or GSTM2 or GSTA1 or GSTA2 | -
HMR_7106 | S-(formylmethyl)glutathione → S-(2-hydroxyethyl)glutathione | system | - | - | -
HMR_7103 | 1,2-dibromoethane + GSH + H+ → glutathione episulfonium ion + 2 hydrobromic acid | system | - | - | -
HMR_7104 | glutathione episulfonium ion + H2O → S-(2-hydroxyethyl)glutathione | system | - | - | -
HMR_7094 | 2-(S-glutathionyl)acetyl chloride + H2O → 2-S-glutathionyl acetate | system | - | - | -
HMR_7001 | H+ + NADPH + naphthalene + oxygen → (1R,2S)-naphthalene 1,2-oxide + H2O + NADP+ | system | 1.14.14.1 | CYP3A43 or CYP3A5 or CYP2C18 or CYP1B1 or CYP2C9 or CYP2C8 or CYP1A1 or CYP3A4 or CYP3A7 or CYP2C19 | -
HMR_7004 | (1R,2S)-naphthalene 1,2-oxide + H2O → 1,2-dihydronaphthalene-1,2-diol | system | 3.3.2.9 | EPHX1 | -
HMR_7005 | 1,2-dihydronaphthalene-1,2-diol + NADP+ → H+ + NADPH + naphthalene-1,2-diol | system | 1.3.1.20 | DHDH or AKR1C2 or AKR1C1 or AKR1C3 or AKR1C4 | -
HMR_7006 | naphthalene-1,2-diol → 1,2-naphthoquinone | system | - | - | -
HMR_7007 | 1,2-dihydronaphthalene-1,2-diol + H+ + NADPH + oxygen → 1,2-dihydroxy-3,4-epoxy-1,2,3,4-tetrahydronaphthalene + H2O + NADP+ | system | - | - | -
HMR_7008 | (1R,2S)-naphthalene 1,2-oxide → 1-naphthol | system | - | - | -
HMR_7009 | 1-naphthol → 1,4-dihydroxynaphthalene | system | - | - | -
HMR_7010 | 1,4-dihydroxynaphthalene → 1,4-naphthoquinone | system | - | - | -
HMR_7011 | (1R,2S)-naphthalene 1,2-oxide → 2-naphthol | system | - | - | -
HMR_7012 | 2-naphthol + H+ + NADPH + oxygen → H2O + NADP+ + naphthalene-1,2-diol | system | - | - | -
HMR_7002 | H+ + NADPH + naphthalene + oxygen → (1S,2R)-naphthalene 1,2-oxide + H2O + NADP+ | system | 1.14.14.1 | CYP3A43 or CYP3A5 or CYP2C18 or CYP1B1 or CYP2C9 or CYP2C8 or CYP1A1 or CYP3A4 or CYP3A7 or CYP2C19 | -
HMR_7014 | (1S,2R)-naphthalene 1,2-oxide + H2O → 1,2-dihydronaphthalene-1,2-diol | system | 3.3.2.9 | EPHX1 | -
HMR_7015 | (1S,2R)-naphthalene 1,2-oxide → 1-naphthol | system | - | - | -
HMR_7016 | (1S,2R)-naphthalene 1,2-oxide → 2-naphthol | system | - | - | -
HMR_7017 | aflatoxin B1 + H+ + NADPH + oxygen → aflatoxin Q1 + H2O + NADP+ | system | 1.14.14.1 | CYP3A43 or CYP3A5 or CYP2C18 or CYP1B1 or CYP2C9 or CYP2C8 or CYP1A1 or CYP3A4 or CYP3A7 or CYP2C19 | -
HMR_7018 | aflatoxin B1 + H+ + NADPH + oxygen → aflatoxin M1 + H2O + NADP+ | system | 1.14.14.1 | CYP1A2 | -
HMR_7019 | aflatoxin M1 + H+ + NADPH + oxygen ⇌ aflatoxin M1-8,9-epoxide + H2O + NADP+ | system | 1.14.14.1 | CYP3A43 or CYP3A5 or CYP2C18 or CYP1B1 or CYP2C9 or CYP2C8 or CYP1A1 or CYP3A4 or CYP3A7 or CYP2C19 | -
HMR_7020 | aflatoxin B1 + H+ + NADPH + oxygen → aflatoxin B1-endo-8,9-epoxide + H2O + NADP+ | system | 1.14.14.1 | CYP1A2 | -
HMR_7021 | aflatoxin B1 + H+ + NADPH + oxygen → aflatoxin B1-exo-8,9-epoxide + H2O + NADP+ | system | 1.14.14.1 | CYP3A43 or CYP3A5 or CYP2C18 or CYP1B1 or CYP2C9 or CYP2C8 or CYP1A1 or CYP3A4 or CYP3A7 or CYP2C19 | -
HMR_7023 | aflatoxin B1-exo-8,9-epoxide + H2O → aflatoxin B1 diol | system | 3.3.2.9 | EPHX1 | -
HMR_7024 | aflatoxin B1 diol → aflatoxin B1 dialdehyde | system | - | - | -
HMR_7025 | aflatoxin B1 dialdehyde → 1,2,3,4-tetrahydro-alpha,7-dihydroxy-beta-(hydroxymethyl)-9-methoxy-3,4-dioxocyclopenta[c][1]benzopyran-6-propanal | system | 1.1.1.11 | AKR7A2 or AKR7A3 | -
HMR_7026 | 1,2,3,4-tetrahydro-alpha,7-dihydroxy-beta-(hydroxymethyl)-9-methoxy-3,4-dioxocyclopenta[c][1]benzopyran-6-propanal → 6-[2,3-dihydroxy-1-(hydroxymethyl)propyl]-1,2-dihydro-7-hydroxy-9-methoxy-cyclopenta[c][1]benzopyran-3,4-dione | system | 1.1.1.11 | AKR7A2 or AKR7A3 | -
HMR_7027 | aflatoxin B1 dialdehyde → alpha-(1,2-dihydroxyethyl)-1,2,3,4-tetrahydro-7-hydroxy-9-methoxy-3,4-dioxocyclopenta[c][1]benzopyran-6-acetaldehyde | system | 1.1.1.11 | AKR7A2 or AKR7A3 | -
HMR_7028 | alpha-(1,2-dihydroxyethyl)-1,2,3,4-tetrahydro-7-hydroxy-9-methoxy-3,4-dioxocyclopenta[c][1]benzopyran-6-acetaldehyde → 6-[2,3-dihydroxy-1-(hydroxymethyl)propyl]-1,2-dihydro-7-hydroxy-9-methoxy-cyclopenta[c][1]benzopyran-3,4-dione | system | 1.1.1.11 | AKR7A2 or AKR7A3 | -
HMR_7030 | H+ + NADPH + oxygen + trichloroethene → H2O + NADP+ + TAG epoxide | system | 1.14.14.1 | CYP3A43 or CYP3A5 or CYP2C18 or CYP1B1 or CYP2C9 or CYP2C8 or CYP1A1 or CYP3A4 or CYP3A7 or CYP2C19 | -
HMR_7031 | TAG epoxide → dichloroacetyl chloride | system | - | - | -
HMR_7032 | dichloroacetyl chloride → dichloroacetate | system | - | - | -
HMR_7033 | H+ + NADPH + oxygen + trichloroethene → chloral + H2O + NADP+ | system | 1.14.14.1 | CYP3A43 or CYP3A5 or CYP2C18 or CYP1B1 or CYP2C9 or CYP2C8 or CYP1A1 or CYP3A4 or CYP3A7 or CYP2C19 | -
HMR_7034 | chloral + H2O → chloral hydrate | system | - | - | -
HMR_7035 | chloral hydrate + NAD+ → H+ + NADH + trichloroacetate | system | 1.2.1.5 | ALDH3B1 or ALDH3A1 or ALDH3B2 or ALDH1A3 | -
HMR_7037 | trichloroacetate → dichloroacetate | system | - | - | -
HMR_7038 | chloral hydrate + H+ + NADH → H2O + NAD+ + trichloroethanol | system | 1.1.1.1 | ADHFE1 or ADH6 or ADH1A or ADH7 or ADH1B or ADH5 or ADH4 or ADH1C | -
HMR_7036 | 2 H+ + 2 NADPH + 2 oxygen + trichloroethanol → 3 H2O + 2 NADP+ + trichloroacetate | system | 1.14.14.1 | CYP3A43 or CYP3A5 or CYP2C18 or CYP1B1 or CYP2C9 or CYP2C8 or CYP1A1 or CYP3A4 or CYP3A7 or CYP2C19 | -
HMR_7039 | trichloroethanol + UDP-glucuronate → trichloroethanol glucuronide + UDP | system | 2.4.1.17 | UGT2B10 or UGT2A3 or UGT2B28 or UGT3A1 or UGT2B4 or UGT1A6 or UGT3A2 or UGT2B7 or UGT2A1 or UGT2B15 or UGT2B17 or UGT2B11 or UGT1A5 or UGT1A9 or UGT1A1 or UGT1A8 or UGT1A10 or UGT1A3 or UGT1A7 or UGT1A4 | -
HMR_7040 | bromobenzene + H+ + NADPH + oxygen → bromobenzene-3,4-oxide + H2O + NADP+ | system | 1.14.14.1 | CYP3A43 or CYP3A5 or CYP2C18 or CYP1B1 or CYP2C9 or CYP2C8 or CYP1A1 or CYP3A4 or CYP3A7 or CYP2C19 | -
HMR_7042 | bromobenzene-3,4-oxide + H2O → bromobenzene-3,4-dihydrodiol | system | 3.3.2.9 | EPHX1 | -
HMR_7047 | bromobenzene-3,4-dihydrodiol → 4-bromocatechol | system | - | - | -
HMR_7046 | 4-bromocatechol → 4-bromo-3,5-cyclohexadiene-1,2-dione | system | - | - | -
HMR_7043 | bromobenzene-3,4-oxide → 4-bromophenol | system | - | - | -
HMR_7044 | 4-bromophenol + H+ + NADPH + oxygen → 4-bromophenol-2,3-epoxide + H2O + NADP+ | system | 1.14.14.1 | CYP2E1 | -
HMR_7045 | 4-bromophenol-2,3-epoxide → 4-bromocatechol | system | - | - | -
HMR_7048 | bromobenzene + H+ + NADPH + oxygen ⇌ bromobenzene-2,3-oxide + H2O + NADP+ | system | 1.14.14.1 | CYP3A43 or CYP3A5 or CYP2C18 or CYP1B1 or CYP2C9 or CYP2C8 or CYP1A1 or CYP3A4 or CYP3A7 or CYP2C19 | -
HMR_7049 | 2-bromophenol ⇌ bromobenzene-2,3-oxide | system | - | - | -
HMR_7051 | bromobenzene-2,3-oxide + H2O → bromobenzene-2,3-dihydrodiol | system | 3.3.2.9 | EPHX1 | -
HMR_7052 | 7,12-dimethylbenz[a]anthracene + H+ + NADPH + oxygen → 1a,11b-dihydro-4,9-dimethylbenz[a]anthra[3,4-b]oxirene + H2O + NADP+ | system | 1.14.14.1 | CYP1B1 | -
HMR_7055 | 1a,11b-dihydro-4,9-dimethylbenz[a]anthra[3,4-b]oxirene + H2O → trans-3,4-dihydro-3,4-dihydroxy-7,12-dimethylbenz[a]anthracene | system | 3.3.2.9 | EPHX1 | -
HMR_7056 | H+ + NADPH + oxygen + trans-3,4-dihydro-3,4-dihydroxy-7,12-dimethylbenz[a]anthracene → (1aalpha,2beta,3alpha,11calpha)-1a,2,3,11c-tetrahydro-6,11-dimethylbenzo[6,7]phenanthro[3,4-b]oxirene-2,3-diol + H2O + NADP+ | system | 1.14.14.1 | CYP3A43 or CYP3A5 or CYP2C18 or CYP1B1 or CYP2C9 or CYP2C8 or CYP1A1 or CYP3A4 or CYP3A7 or CYP2C19 | -
HMR_7053 | 7,12-dimethylbenz[a]anthracene + H+ + NADPH + oxygen → 7-hydroxymethyl-12-methylbenz[a]anthracene + H2O + NADP+ | system | 1.14.14.1 | CYP3A43 or CYP3A5 or CYP2C18 or CYP1B1 or CYP2C9 or CYP2C8 or CYP1A1 or CYP3A4 or CYP3A7 or CYP2C19 | -
HMR_7057 | 7-hydroxymethyl-12-methylbenz[a]anthracene + PAPS → 7-hydroxymethyl-12-methylbenz[a]anthracene sulfate + PAP | system | 2.8.2.14 | SULT2A1 | -
HMR_7054 | 7,12-dimethylbenz[a]anthracene + H+ + NADPH + oxygen → 7,12-dimethylbenz[a]anthracene 5,6-oxide + H2O + NADP+ | system | 1.14.14.1 | CYP3A43 or CYP3A5 or CYP2C18 or CYP1B1 or CYP2C9 or CYP2C8 or CYP1A1 or CYP3A4 or CYP3A7 or CYP2C19 | -
HMR_7058 | 7,12-dimethylbenz[a]anthracene 5,6-oxide + H2O → trans-5,6-dihydro-5,6-dihydroxy-7,12-dimethylbenz[a]anthracene | system | 3.3.2.9 | EPHX1 | -
HMR_7059 | 4-(n-nitrosomethylamino)-1-(3-pyridyl)-1-butanone + H+ + NADPH → 4-(methylnitrosamino)-1-(3-pyridyl)-1-butanol + NADP+ | system | 1.1.1.146, 1.1.1.184, 1.3.1.20 | DHDH or HSD11B1 or AKR1C2 or CBR1 or CBR3 or AKR1C1 or AKR1C3 or AKR1C4 | -
HMR_7063 | 4-(methylnitrosamino)-1-(3-pyridyl)-1-butanol + H+ + NADPH + oxygen → 1-(methylnitrosoamino)-4-(3-pyridinyl)-1,4-butanediol + H2O + NADP+ | system | - | - | -
HMR_7073 | 1-(methylnitrosoamino)-4-(3-pyridinyl)-1,4-butanediol → 5-(3-pyridyl)-2-hydroxytetrahydrofuran + N-nitrosomethanamine | system | - | - | -
HMR_7074 | 5-(3-pyridyl)-2-hydroxytetrahydrofuran → gamma-hydroxy-3-pyridinebutanoate | system | - | - | -
HMR_7064 | 4-(methylnitrosamino)-1-(3-pyridyl)-1-butanol + H+ + NADPH + oxygen → alpha-[3-[(hydroxymethyl)nitrosoamino]propyl]-3-pyridinemethanol + H2O + NADP+ | system | - | - | -
HMR_7077 | alpha-[3-[(hydroxymethyl)nitrosoamino]propyl]-3-pyridinemethanol → alpha-[3-(nitrosoamino)propyl]-3-pyridinemethanol + formaldehyde | system | - | - | -
HMR_7075 | alpha-[3-(nitrosoamino)propyl]-3-pyridinemethanol → 1-(3-pyridinyl)-1,4-butanediol + nitrogen | system | - | - | -
HMR_7076 | 1-(3-pyridinyl)-1,4-butanediol → gamma-hydroxy-3-pyridinebutanoate | system | - | - | -
HMR_7065 | 4-(methylnitrosamino)-1-(3-pyridyl)-1-butanol + UDP-glucuronate → 4-(methylnitrosamino)-1-(3-pyridyl)-1-butanol glucuronide + UDP | system | 2.4.1.17 | UGT2B10 or UGT2A3 or UGT2B28 or UGT3A1 or UGT2B4 or UGT1A6 or UGT3A2 or UGT2B7 or UGT2A1 or UGT2B15 or UGT2B17 or UGT2B11 or UGT1A5 or UGT1A9 or UGT1A1 or UGT1A8 or UGT1A10 or UGT1A3 or UGT1A7 or UGT1A4 | -
HMR_7066 | 4-(methylnitrosamino)-1-(3-pyridyl)-1-butanol + UDP-glucuronate → NNAL-N-glucuronide + UDP | system | 2.4.1.17 | UGT2B10 or UGT2A3 or UGT2B28 or UGT3A1 or UGT2B4 or UGT1A6 or UGT3A2 or UGT2B7 or UGT2A1 or UGT2B15 or UGT2B17 or UGT2B11 or UGT1A5 or UGT1A9 or UGT1A1 or UGT1A8 or UGT1A10 or UGT1A3 or UGT1A7 or UGT1A4 | -
HMR_7067 | 4-(methylnitrosamino)-1-(3-pyridyl)-1-butanol → 4-(methylnitrosamino)-1-(3-pyridyl-N-oxide)-1-butanol | system | - | - | -
HMR_7060 | 4-(n-nitrosomethylamino)-1-(3-pyridyl)-1-butanone + H+ + NADPH + oxygen → 4-[(hydroxymethyl)nitrosoamino]-1-(3-pyridinyl)-1-butanone + H2O + NADP+ | system | 1.14.14.1 | CYP3A43 or CYP3A5 or CYP2C18 or CYP1B1 or CYP2C9 or CYP2C8 or CYP1A1 or CYP3A4 or CYP3A7 or CYP2C19 | -
HMR_7068 | 4-[(hydroxymethyl)nitrosoamino]-1-(3-pyridinyl)-1-butanone → 4-(nitrosoamino)-1-(3-pyridinyl)-1-butanone + formaldehyde | system | - | - | -
HMR_7069 | 4-(nitrosoamino)-1-(3-pyridinyl)-1-butanone → 4-hydroxy-1-(3-pyridinyl)-1-butanone + nitrogen | system | - | - | -
HMR_7070 | 4-hydroxy-1-(3-pyridinyl)-1-butanone → 3-succinoylpyridine | system | - | - | -
HMR_7061 | 4-(n-nitrosomethylamino)-1-(3-pyridyl)-1-butanone + H+ + NADPH + oxygen → 4-hydroxy-4-(methylnitrosoamino)-1-(3-pyridinyl)-1-butanone + H2O + NADP+ | system | 1.14.14.1 | CYP2D6 or CYP2E1 or CYP2A13 or CYP2A7 or CYP2A6 | -
HMR_7071 | 4-hydroxy-4-(methylnitrosoamino)-1-(3-pyridinyl)-1-butanone → 4-oxo-1-(3-pyridyl)-1-butanone + N-nitrosomethanamine | system | - | - | -
HMR_7072 | 4-oxo-1-(3-pyridyl)-1-butanone → 3-succinoylpyridine | system | - | - | -
HMR_7062 | 4-(n-nitrosomethylamino)-1-(3-pyridyl)-1-butanone → 4-(methylnitrosamino)-1-(1-oxido-3-pyridinyl)-1-butanone | system | - | - | -
HMR_7078 | 1-nitronaphthalene + H+ + NADPH + oxygen → 1-nitronaphthalene-5,6-oxide + H2O + NADP+ | system | 1.14.14.1 | CYP3A43 or CYP3A5 or CYP2C18 or CYP1B1 or CYP2C9 or CYP2C8 or CYP1A1 or CYP3A4 or CYP3A7 or CYP2C19 | -
HMR_7081 | 1-nitronaphthalene-5,6-oxide + H2O → 1-nitro-5,6-dihydroxy-dihydronaphthalene | system | 3.3.2.9 | EPHX1 | -
HMR_7082 | 1-nitronaphthalene + H+ + NADPH + oxygen → 1-nitronaphthalene-7,8-oxide + H2O + NADP+ | system | 1.14.14.1 | CYP3A43 or CYP3A5 or CYP2C18 or CYP1B1 or CYP2C9 or CYP2C8 or CYP1A1 or CYP3A4 or CYP3A7 or CYP2C19 | -
HMR_7085 | 1-nitronaphthalene → 1-nitrosonaphthalene | system | - | - | -
HMR_7086 | 1-nitrosonaphthalene → N-hydroxy-1-aminonaphthalene | system | - | - | -
HMR_7087 | N-hydroxy-1-aminonaphthalene → 1-naphthylamine | system | - | - | -
HMR_7088 | 1,1-dichloroethylene + H+ + NADPH + oxygen → 2,2-dichloroacetaldehyde + H2O + NADP+ | system | 1.14.14.1 | CYP3A43 or CYP3A5 or CYP2C18 or CYP1B1 or CYP2C9 or CYP2C8 or CYP1A1 or CYP3A4 or CYP3A7 or CYP2C19 | -
HMR_7090 | 2,2-dichloroacetaldehyde + H2O → 2,2-dichloro-1,1-ethanediol | system | - | - | -
HMR_7091 | 1,1-dichloroethylene + H+ + NADPH + oxygen → 1,1-dichloroethylene epoxide + H2O + NADP+ | system | 1.14.14.1 | CYP3A43 or CYP3A5 or CYP2C18 or CYP1B1 or CYP2C9 or CYP2C8 or CYP1A1 or CYP3A4 or CYP3A7 or CYP2C19 | -
HMR_7096 | 1,1-dichloroethylene + H+ + NADPH + oxygen → chloroacetyl chloride + H2O + NADP+ | system | 1.14.14.1 | CYP3A43 or CYP3A5 or CYP2C18 or CYP1B1 or CYP2C9 or CYP2C8 or CYP1A1 or CYP3A4 or CYP3A7 or CYP2C19 | -
HMR_7098 | chloroacetyl chloride + H2O → chloroacetic acid | system | - | - | -
HMR_7099 | 1,2-dibromoethane + H+ + NADPH + oxygen → 2-bromoacetaldehyde + H2O + hydrobromic acid + NADP+ | system | 1.14.14.1 | CYP2E1 | -
HMR_8032 | debrisoquin + H+ + NADPH + oxygen → 4-hydroxy-debrisoquine + H2O + NADP+ | system | 1.14.13.- | CYP2C9 or CYP2C19 | -
HMR_8036 | H+ + lauric acid + NADPH + oxygen → 12-hydroxydodecanoic acid + H2O + NADP+ | system | 1.14.15.3 | CYP4A22 or CYP4A11 | -
HMR_8037 | H+ + myristic acid + NADPH + oxygen → 14-hydroxytetradecanoic acid + H2O + NADP+ | system | 1.14.15.3 | CYP4A22 or CYP4A11 | -
HMR_8038 | H+ + NADPH + oxygen + palmitate → 16-hydroxyhexadecanoic acid + H2O + NADP+ | system | 1.14.15.3 | CYP4A22 or CYP4A11 | -
HMR_8040 | coumarin + H+ + NADPH + oxygen → H2O + NADP+ + umbelliferone | system | 1.14.14.1 | CYP2A13 or CYP2A7 | -
HMR_8043 | antipyrine + H+ + NADPH + 0.5 oxygen → edaravone + methanol + NADP+ | system | 1.14.14.1 | CYP2C18 | -
HMR_8046 | H+ + NADPH + oxygen + omeprazole → 5-hydroxy-omeprazole + H2O + NADP+ | system | 1.14.13.- | CYP2C19 | -
HMR_8049 | H+ + NADPH + oxygen + paclitaxel → 6-hydroxypaclitaxel + H2O + NADP+ | system | 1.14.14.1 | CYP2C8 | -
HMR_8052 | H+ + NADPH + oxygen + tolbutamide → 4-hydroxy-tolbutamide + H2O + NADP+ | system | 1.14.13.- | CYP2C9 | -
HMR_8055 | H+ + NADPH + nifedipine + oxygen → H2O + hydroxy-nifedipine + NADP+ | system | 1.14.13.32 | CYP3A4 | -
HMR_8059 | ebastine + H+ + NADPH + oxygen → H2O + hydroxylated-ebastine + NADP+ | system | 1.14.14.1 | CYP4F12 | -
HMR_8596 | H+ + limonene + NADPH + oxygen → (-)-trans-carveol + H2O + NADP+ | system | 1.14.13.80 | CYP2C9 or CYP2C19 | -
HMR_8598 | H+ + limonene + NADPH + oxygen → H2O + NADP+ + perillyl alcohol | system | - | CYP2C9 or CYP2C19 | -
HMR_8601 | (+)-alpha-pinene + H+ + NADPH + oxygen → alpha-pinene-oxide + H2O + NADP+ | system | - | CYP2C9 or CYP2C19 | -
HMR_6535 | H+ + H2O + hypochlorite ⇌ chloride + H2O2 | system | 1.11.1.7 | PRDX6 or EPX or PXDN or PXDNL or LPO | -
HMR_6536 | H+ + hypochlorite + nitrite ⇌ H2O + nitryl-chloride | system | 1.11.1.7 | PRDX6 or EPX or PXDN or PXDNL or LPO | -
HMR_9569 | 4-nitrophenyl-phosphate + H2O → phosphate + PNP | system | 3.1.3.1, 3.1.3.2, 3.1.3.41 | ALDH3B1 or ACPP or ACP5 or ACP2 or ACP4 or ACP1 or PXYLP1 or ALPL or ACP6 or ALPP or ALPPL2 or ALPI or ALDH1A3 or LOC101060704 | -
HMR_7688 | PAPS + PNP → 4-nitrophenyl-sulfate + PAP | system | 2.8.2.1 | SULT1A1 or SULT1A2 or SULT1A4 or SULT1A3 or LOC101060714 | -
HMR_8034 | H+ + NADPH + oxygen + PNP → 4-nitrocatechol + H2O + NADP+ | system | 1.14.13.- | CYP2E1 | -

Genes: CYP3A43, CYP3A5, CYP2C18, CYP1B1, CYP2C9, CYP2C8, CYP1A1, CYP3A4, CYP3A7, CYP2C19, MGST1, GSTO2, GSTP1, MGST2, GSTT2, GSTM1, GSTM5, GSTM3, MGST3, GSTO1, GSTM4, GSTA4, GSTA3, GSTA5, ENSG00000184674, GSTK1, GSTM2, GSTA1, GSTA2, EPHX1, DHDH, AKR1C2, AKR1C1, AKR1C3, AKR1C4, CYP1A2, AKR7A2, AKR7A3, ALDH3B1, ALDH3A1, ALDH3B2, ALDH1A3, ADHFE1, ADH6, ADH1A, ADH7, ADH1B, ADH5, ADH4, ADH1C, UGT2B10, UGT2A3, UGT2B28, UGT3A1, UGT2B4, UGT1A6, UGT3A2, UGT2B7, UGT2A1, UGT2B15, UGT2B17, UGT2B11, UGT1A5, UGT1A9, UGT1A1, UGT1A8, UGT1A10, UGT1A3, UGT1A7, UGT1A4, CYP2E1, SULT2A1, HSD11B1, CBR1, CBR3, CYP2D6, CYP2A13, CYP2A7, CYP2A6, SULT1A1, SULT1A2, SULT1A4, SULT1A3, LOC101060714, CYP4A22, CYP4A11, CYP4F12, PRDX6, EPX, PXDN, PXDNL, LPO, ACPP, ACP5, ACP2, ACP4, ACP1, PXYLP1, ALPL, ACP6, ALPP, ALPPL2, ALPI, LOC101060704